One subsystem of Helicobacter pylori 26695 SEED model (ModelSEED/ProjectNotebooks), a genome-scale metabolic model of Helicobacter pylori 26695: 15 reactions and 7 genes.

1. ATP:dTMP phosphotransferase, EC 2.7.4.9
   ATP + dTMP <=> ADP + dTDP  (cytosol)
   Genes: peg.1461

2. ATP:nucleoside-diphosphate phosphatransferase, EC 2.7.4.6
   ATP + dTDP <=> ADP + TTP  (cytosol)
   Genes: peg.195

3. 2',3'-Cyclic UMP 3'-nucleotidohydrolase, EC 3.1.4.16
   H2O + 2',3'-Cyclic UMP => 3'-UMP  (cytosol)
   Genes: peg.102

4. ATP:nucleoside-diphosphate phosphatransferase, EC 2.7.4.6
   ATP + IDP <=> ADP + ITP  (cytosol)
   Genes: peg.195

5. ATP:nucleoside-diphosphate phosphatransferase, EC 2.7.4.6
   ATP + CDP <=> ADP + CTP  (cytosol)
   Genes: peg.195

6. UTP:ammonia ligase(ADP-forming), EC 6.3.4.2
   ATP + NH3 + UTP <=> ADP + Phosphate + CTP + 2 H+  (cytosol)
   Genes: peg.345

7. CTP aminohydrolase, EC 3.5.4.13
   H2O + CTP + H+ => NH3 + UTP  (cytosol)
   Genes: peg.368

8. UTP:ammonia ligase(ADP-forming), EC 6.3.4.2
   H2O + ATP + L-Glutamine + UTP => ADP + Phosphate + L-Glutamate + CTP + 2 H+  (cytosol)
   Genes: peg.345

9. ATP:nucleoside-diphosphate phosphatransferase, EC 2.7.4.6
   ATP + UDP <=> ADP + UTP  (cytosol)
   Genes: peg.195

10. ATP:nucleoside-diphosphate phosphatransferase, EC 2.7.4.6
   ATP + dCDP <=> ADP + dCTP  (cytosol)
   Genes: peg.195

11. dCTP aminohydrolase, EC 3.5.4.13
   H2O + H+ + dCTP => NH3 + dUTP  (cytosol)
   Genes: peg.368

12. ATP:nucleoside-diphosphate phosphatransferase, EC 2.7.4.6
   ATP + dUDP <=> ADP + dUTP  (cytosol)
   Genes: peg.195

13. TRDR, EC 1.8.1.9
   NADPH + H+ + trdox <=> NADP + trdrd  (cytosol)
   Genes: peg.816

14. 2',3'-Cyclic CMP 3'-nucleotidohydrolase, EC 3.1.4.16
   H2O + 2',3'-Cyclic CMP => 3'-CMP  (cytosol)
   Genes: peg.102

15. deoxyuridine:orthophosphate 2-deoxy-D-ribosyltransferase, EC 2.4.2.1
   Phosphate + H+ + Deoxyuridine <=> Uracil + deoxyribose-1-phosphate  (cytosol)
   Genes: peg.1165

Genes: peg.1461, peg.102, peg.195, peg.816, peg.368, peg.345, peg.1165

Subsystem: pyrimidine conversions